A KEGG organism pathway
Organism: Macrococcus armenti (Prokaryotes > Bacteria > Bacilli > Macrococcus) (part 4 of 5)
Genes are placed on KEGG's reference pathway by orthology. The organism may not use every step.

Further reactions:
  Nitrate <=> Nitrite. Nitrate + Hydroquinone <=> Nitrite + Quinone + H2O (R09497, EC 1.7.5.1). Catalysed by nitrate reductase / nitrite oxidoreductase, alpha subunit: LAU42_00745; nitrate reductase / nitrite oxidoreductase, beta subunit: narH; nitrate reductase gamma subunit: narI.
  D-Ribose 5-phosphate <=> 5-Phospho-alpha-D-ribose 1-diphosphate. ATP + D-Ribose 5-phosphate <=> AMP + 5-Phospho-alpha-D-ribose 1-diphosphate (R01049, EC 2.7.6.1). Catalysed by ribose-phosphate pyrophosphokinase: LAU42_11435.
  D-Ribose 5-phosphate + D-Glyceraldehyde 3-phosphate + L-Glutamine <=> Pyridoxal phosphate. D-Ribose 5-phosphate + D-Glyceraldehyde 3-phosphate + L-Glutamine <=> Pyridoxal phosphate + L-Glutamate + 3 H2O + Orthophosphate (R10089, EC 4.3.3.6). Catalysed by pyridoxal 5'-phosphate synthase pdxS subunit: pdxS (LAU42_11270); pyridoxal 5'-phosphate synthase pdxT subunit: pdxT (LAU42_11265).
  2-Oxoadipate <=> Glutaryl-CoA. 2-Oxoadipate + CoA + NAD+ <=> Glutaryl-CoA + CO2 + NADH + H+ (R01933, EC 1.2.1.-). Catalysed by dihydrolipoyl dehydrogenase: lpdA; 2-oxoglutarate dehydrogenase E2 component (dihydrolipoamide succinyltransferase): odhB.
  Malonyl-[acyl-carrier protein] + Hexadecanoyl-[acp] <=> 3-Oxostearoyl-[acp]. Hexadecanoyl-[acp] + Malonyl-[acyl-carrier protein] <=> 3-Oxostearoyl-[acp] + Acyl-carrier protein + CO2 (R07762, EC 2.3.1.179). Catalysed by 3-oxoacyl-[acyl-carrier-protein] synthase II: fabF.
  3-Oxostearoyl-[acp] <=> (3R)-3-Hydroxyoctadecanoyl-[acyl-carrier protein]. 3-Oxostearoyl-[acp] + NADPH + H+ <=> (3R)-3-Hydroxyoctadecanoyl-[acyl-carrier protein] + NADP+ (R07763, EC 1.1.1.100). Catalysed by 3-oxoacyl-[acyl-carrier protein] reductase: LAU42_00245, LAU42_02125, fabG, LAU42_05075.
  (3R)-3-Hydroxyoctadecanoyl-[acyl-carrier protein] <=> (2E)-Octadecenoyl-[acp]. (3R)-3-Hydroxyoctadecanoyl-[acyl-carrier protein] <=> (2E)-Octadecenoyl-[acp] + H2O (R07764, EC 2.3.1.-, 4.2.1.-). Catalysed by 3-hydroxyacyl-[acyl-carrier-protein] dehydratase: fabZ.
  (2E)-Octadecenoyl-[acp] <=> Octadecanoyl-[acyl-carrier protein]. (2E)-Octadecenoyl-[acp] + NADH + H+ <=> Octadecanoyl-[acyl-carrier protein] + NAD+ (R07765, EC 1.3.1.9). Catalysed by enoyl-[acyl-carrier protein] reductase I: fabI.
  Octanoic acid <=> [Lipoyl-carrier protein E2]-N6-octanoyl-L-lysine. ATP + Octanoic acid + Lipoyl-carrier protein E2 <=> [Lipoyl-carrier protein E2]-N6-octanoyl-L-lysine + AMP + Diphosphate (R12429, EC 6.3.1.20). Catalysed by lipoate---protein ligase: LAU42_08575.
  CoA <=> Acyl-carrier protein. CoA + Apo-[acyl-carrier protein] <=> Adenosine 3',5'-bisphosphate + Acyl-carrier protein (R01625, EC 2.7.8.7). Catalysed by holo-[acyl-carrier protein] synthase: acpS (LAU42_10360).
  Propanoyl-CoA <=> Propanoyl phosphate. Propanoyl-CoA + Orthophosphate <=> Propanoyl phosphate + CoA (R00921, EC 2.3.1.8). Catalysed by phosphate acetyltransferase: pta.
  L-Glutamate <=> L-Glutamine. L-Glutamine + H2O <=> L-Glutamate + Ammonia (R00256, EC 3.5.1.2, 6.3.5.5). Catalysed by carbamoyl-phosphate synthase large subunit: carB; carbamoyl-phosphate synthase small subunit: LAU42_04480; phosphoribosylformylglycinamidine synthase subunit PurQ / glutaminase: purQ.
  L-Glutamate <=> D-Glutamate (R00260, EC 5.1.1.3). Catalysed by glutamate racemase: racE (LAU42_07370).
  L-Glutamate <=> (S)-1-Pyrroline-5-carboxylate. (S)-1-Pyrroline-5-carboxylate + NAD+ + 2 H2O <=> L-Glutamate + NADH + H+ (R00707, EC 1.2.1.88). Catalysed by 1-pyrroline-5-carboxylate dehydrogenase: pruA.
  2-Oxoglutarate <=> L-Glutamate. L-Glutamate + NAD+ + H2O <=> 2-Oxoglutarate + Ammonia + NADH + H+ (R00243, EC 1.4.1.2). Catalysed by glutamate dehydrogenase: LAU42_03415.
  L-erythro-4-Hydroxyglutamate <=> L-1-Pyrroline-3-hydroxy-5-carboxylate. L-1-Pyrroline-3-hydroxy-5-carboxylate + NAD+ + 2 H2O <=> L-erythro-4-Hydroxyglutamate + NADH + H+ (R04444, EC 1.2.1.88). Catalysed by 1-pyrroline-5-carboxylate dehydrogenase: pruA.
  L-erythro-4-Hydroxyglutamate <=> L-1-Pyrroline-3-hydroxy-5-carboxylate. L-1-Pyrroline-3-hydroxy-5-carboxylate + NADP+ + 2 H2O <=> L-erythro-4-Hydroxyglutamate + NADPH + H+ (R04445, EC 1.2.1.88). Catalysed by 1-pyrroline-5-carboxylate dehydrogenase: pruA.
  L-erythro-4-Hydroxyglutamate <=> L-4-Hydroxyglutamate semialdehyde. L-erythro-4-Hydroxyglutamate + NADH + H+ <=> L-4-Hydroxyglutamate semialdehyde + NAD+ + H2O (R05051, EC 1.2.1.88). Catalysed by 1-pyrroline-5-carboxylate dehydrogenase: pruA.
  Pyridoxine <=> Pyridoxine phosphate. ATP + Pyridoxine <=> ADP + Pyridoxine phosphate (R01909, EC 2.7.1.35). Catalysed by pyridoxine kinase: thiD (LAU42_11015).
  Glycine <=> L-2-Amino-3-oxobutanoic acid. Acetyl-CoA + Glycine <=> CoA + L-2-Amino-3-oxobutanoic acid (R00371, EC 2.3.1.29). Catalysed by glycine C-acetyltransferase: LAU42_11075.
  Acetate <=> Acetyl adenylate. ATP + Acetate <=> Diphosphate + Acetyl adenylate (R00316, EC 6.2.1.1). Catalysed by acetyl-CoA synthetase: acsA.
  Acetyl adenylate <=> Acetyl-CoA. Acetyl adenylate + CoA <=> AMP + Acetyl-CoA (R00236, EC 6.2.1.1). Catalysed by acetyl-CoA synthetase: acsA.
  Acetaldehyde <=> Acetate. Acetaldehyde + NAD+ + H2O <=> Acetate + NADH + H+ (R00710, EC 1.2.1.3). Catalysed by aldehyde dehydrogenase (NAD+): LAU42_02400.
  Pyruvate <=> Acetyl-CoA. Acetyl-CoA + Formate <=> CoA + Pyruvate (R00212, EC 2.3.1.54). Catalysed by formate C-acetyltransferase: pflB (LAU42_02585).
  Pyruvate <=> (S)-Lactate. (S)-Lactate + NAD+ <=> Pyruvate + NADH + H+ (R00703, EC 1.1.1.27). Catalysed by L-lactate dehydrogenase: LAU42_00905.
  Pyruvate <=> L-Cysteine. L-Cysteine + H2O <=> Hydrogen sulfide + Pyruvate + Ammonia (R00782, EC 4.4.1.1, 4.4.1.13). Catalysed by cysteine-S-conjugate beta-lyase: LAU42_07940; cystathionine gamma-lyase / homocysteine desulfhydrase: LAU42_10670.
  L-Cystine <=> Thiocysteine. L-Cystine + H2O <=> Pyruvate + Ammonia + Thiocysteine (R02408, EC 4.4.1.1, 4.4.1.13). Catalysed by cysteine-S-conjugate beta-lyase: LAU42_07940; cystathionine gamma-lyase / homocysteine desulfhydrase: LAU42_10670.
  D-Alanine <=> D-Alanyl-D-alanine. ATP + 2 D-Alanine <=> ADP + Orthophosphate + D-Alanyl-D-alanine (R01150, EC 6.3.2.4). Catalysed by D-alanine-D-alanine ligase: LAU42_10390, LAU42_10790.
  D-Alanine <=> O-D-Alanyl-poly(ribitol phosphate). ATP + D-Alanine + Poly(ribitol phosphate) <=> AMP + Diphosphate + O-D-Alanyl-poly(ribitol phosphate) (R02718, EC 6.1.1.13). Catalysed by D-alanine--poly(phosphoribitol) ligase subunit 1: dltA (LAU42_03265); D-alanine--poly(phosphoribitol) ligase subunit 2: dltC (LAU42_03275).
  Pyruvate <=> Mercaptopyruvate. Mercaptopyruvate + Thioredoxin <=> Hydrogen sulfide + Pyruvate + Thioredoxin disulfide (R03105, EC 2.8.1.2). Catalysed by thiosulfate/3-mercaptopyruvate sulfurtransferase: LAU42_05820.
  L-Cysteine + [Enzyme]-cysteine <=> [Enzyme]-S-sulfanylcysteine. [Enzyme]-cysteine + L-Cysteine <=> [Enzyme]-S-sulfanylcysteine + L-Alanine (R07460, EC 2.8.1.7). Catalysed by cysteine desulfurase: LAU42_01850, LAU42_06780, LAU42_07760.
  Phosphoenolpyruvate <=> Pyruvate. Nucleoside triphosphate + Pyruvate <=> NDP + Phosphoenolpyruvate (R02320, EC 2.7.1.40). Catalysed by pyruvate kinase: pyk.
  Oxaloacetate <=> L-Aspartate. L-Aspartate + H2O + Oxygen <=> Oxaloacetate + Ammonia + Hydrogen peroxide (R00357, EC 1.4.3.16). Catalysed by L-aspartate oxidase: LAU42_01855.
  2-Oxoglutarate <=> Succinyl-CoA. 2-Oxoglutarate + CoA + NAD+ <=> Succinyl-CoA + CO2 + NADH + H+ (R08549, EC 1.2.1.105). Catalysed by 2-oxoglutarate dehydrogenase E1 component: LAU42_05695; dihydrolipoyl dehydrogenase: lpdA; 2-oxoglutarate dehydrogenase E2 component (dihydrolipoamide succinyltransferase): odhB.
  D-Glutamate <=> D-Glutamine. D-Glutamine + H2O <=> D-Glutamate + Ammonia (R01579, EC 3.5.1.2). Catalysed by phosphoribosylformylglycinamidine synthase subunit PurQ / glutaminase: purQ.
  2-Hydroxy-6-oxoocta-2,4,7-trienoate <=> 3-Vinylcatechol. 3-Vinylcatechol + Oxygen <=> 2-Hydroxy-6-oxoocta-2,4,7-trienoate (R05404, EC 1.13.11.2). Catalysed by catechol 2,3-dioxygenase: LAU42_10220.
  (S)-3-Hydroxyisobutyrate <=> (S)-Methylmalonate semialdehyde. (S)-3-Hydroxyisobutyrate + NAD+ <=> (S)-Methylmalonate semialdehyde + NADH + H+ (R05066, EC 1.1.1.31). Catalysed by 3-hydroxyisobutyrate dehydrogenase: LAU42_00985.
  (S)-Methylmalonate semialdehyde <=> Methylmalonate. (S)-Methylmalonate semialdehyde + NAD+ + H2O <=> Methylmalonate + NADH + H+ (R03869, EC 1.2.1.3). Catalysed by aldehyde dehydrogenase (NAD+): LAU42_02400.
  Itaconate <=> Itaconyl-CoA. ATP + Itaconate + CoA <=> ADP + Orthophosphate + Itaconyl-CoA (R02404, EC 6.2.1.5). Catalysed by succinyl-CoA synthetase alpha subunit: sucD; succinyl-CoA synthetase beta subunit: sucC.
  GTP <=> Guanosine 3'-diphosphate 5'-triphosphate. ATP + GTP <=> AMP + Guanosine 3'-diphosphate 5'-triphosphate (R00429, EC 2.7.6.5). Catalysed by GTP diphosphokinase / guanosine-3',5'-bis(diphosphate) 3'-diphosphatase: LAU42_06840; GTP pyrophosphokinase: LAU42_02555, LAU42_03645.
  Guanosine 3'-diphosphate 5'-triphosphate <=> Guanosine 3',5'-bis(diphosphate). Guanosine 3'-diphosphate 5'-triphosphate + H2O <=> Guanosine 3',5'-bis(diphosphate) + Orthophosphate (R03409, EC 3.6.1.11, 3.6.1.40). Catalysed by exopolyphosphatase / guanosine-5'-triphosphate,3'-diphosphate pyrophosphatase: ppx (LAU42_08710).
  Guanosine 3',5'-bis(diphosphate) <=> GDP. Guanosine 3',5'-bis(diphosphate) + H2O <=> GDP + Diphosphate (R00336, EC 3.1.7.2). Catalysed by GTP diphosphokinase / guanosine-3',5'-bis(diphosphate) 3'-diphosphatase: LAU42_06840.
  GDP <=> GTP. GTP + Pyruvate <=> GDP + Phosphoenolpyruvate (R00430, EC 2.7.1.40). Catalysed by pyruvate kinase: pyk.
  Guanine <=> GMP. GMP + Diphosphate <=> Guanine + 5-Phospho-alpha-D-ribose 1-diphosphate (R01229, EC 2.4.2.22, 2.4.2.8). Catalysed by hypoxanthine phosphoribosyltransferase: hpt (LAU42_11385); xanthine phosphoribosyltransferase: xpt (LAU42_11680).
  Xanthine <=> Xanthosine 5'-phosphate. Xanthosine 5'-phosphate + Diphosphate <=> Xanthine + 5-Phospho-alpha-D-ribose 1-diphosphate (R02142, EC 2.4.2.22, 2.4.2.8). Catalysed by hypoxanthine phosphoribosyltransferase: hpt; xanthine phosphoribosyltransferase: xpt.
  Xanthosine <=> Xanthine. Xanthosine + Orthophosphate <=> Xanthine + alpha-D-Ribose 1-phosphate (R02297, EC 2.4.2.1). Catalysed by purine-nucleoside phosphorylase: deoD.
  dGTP <=> dGMP. dGTP + H2O <=> dGMP + Diphosphate (R01855, EC 3.6.1.-). Catalysed by XTP/dITP diphosphohydrolase: LAU42_07365.
  Deoxyguanosine <=> dGMP. ATP + Deoxyguanosine <=> ADP + dGMP (R01967, EC 2.7.1.113). Catalysed by deoxyguanosine kinase: LAU42_11050.
  Deoxyguanosine <=> Guanine. Deoxyguanosine + Orthophosphate <=> Guanine + 2-Deoxy-D-ribose 1-phosphate (R01969, EC 2.4.2.1). Catalysed by purine-nucleoside phosphorylase: deoD.
  GTP <=> dGTP. GTP + Formate <=> dGTP + CO2 + H2O (R11633, EC 1.1.98.6). Catalysed by ribonucleoside-triphosphate reductase (formate): nrdD (LAU42_10880).
  Dihydrofolate <=> Folate. Dihydrofolate + NAD+ <=> Folate + NADH + H+ (R02235, EC 1.5.1.3). Catalysed by dihydrofolate reductase: LAU42_05765.
  Folate <=> Tetrahydrofolate. Tetrahydrofolate + 2 NAD+ <=> Folate + 2 NADH + 2 H+ (R00937, EC 1.5.1.3). Catalysed by dihydrofolate reductase: LAU42_05765.
  Folinic acid <=> 5,10-Methenyltetrahydrofolate. ATP + Folinic acid + H+ <=> ADP + Orthophosphate + 5,10-Methenyltetrahydrofolate (R02301, EC 6.3.3.2). Catalysed by 5-formyltetrahydrofolate cyclo-ligase: LAU42_06390.
  Tetrahydrofolate <=> 10-Formyltetrahydrofolate. L-Methionyl-tRNA + 10-Formyltetrahydrofolate <=> Tetrahydrofolate + N-Formylmethionyl-tRNA (R03940, EC 2.1.2.9). Catalysed by methionyl-tRNA formyltransferase: fmt (LAU42_04610).
  Tetrahydrofolate <=> 5,10-Methenyltetrahydrofolate. 5'-Phosphoribosylglycinamide + 5,10-Methenyltetrahydrofolate + H2O <=> 5'-Phosphoribosyl-N-formylglycinamide + Tetrahydrofolate (R04326, EC 2.1.2.2). Catalysed by phosphoribosylglycinamide formyltransferase 1: purN.
  Folate <=> Tetrahydrofolate. Tetrahydrofolate + 2 NADP+ <=> Folate + 2 NADPH + 2 H+ (R00940, EC 1.5.1.3). Catalysed by dihydrofolate reductase: LAU42_05765.
  Dihydrofolate <=> Folate. Dihydrofolate + NADP+ <=> Folate + NADPH + H+ (R02236, EC 1.5.1.3). Catalysed by dihydrofolate reductase: LAU42_05765.
  Thiosulfate <=> Sulfite. Thiosulfate + Cyanide ion <=> Sulfite + Thiocyanate (R01931, EC 2.8.1.1). Catalysed by thiosulfate/3-mercaptopyruvate sulfurtransferase: LAU42_05820.
  Adenosine <=> Adenine. Adenosine + Orthophosphate <=> Adenine + alpha-D-Ribose 1-phosphate (R01561, EC 2.4.2.1). Catalysed by purine-nucleoside phosphorylase: deoD; purine-nucleoside/S-methyl-5'-thioadenosine phosphorylase / adenosine deaminase: pgeF.
  AMP <=> Adenine. AMP + Diphosphate <=> Adenine + 5-Phospho-alpha-D-ribose 1-diphosphate (R00190, EC 2.4.2.7). Catalysed by adenine phosphoribosyltransferase: LAU42_06845.
  dATP <=> dADP. dATP + Pyruvate <=> dADP + Phosphoenolpyruvate (R01138, EC 2.7.1.40). Catalysed by pyruvate kinase: pyk.
  dADP <=> dAMP. ATP + dAMP <=> ADP + dADP (R01547, EC 2.7.4.3). Catalysed by adenylate kinase: LAU42_01165.
  Deoxyadenosine <=> Adenine. Deoxyadenosine + Orthophosphate <=> Adenine + 2-Deoxy-D-ribose 1-phosphate (R02557, EC 2.4.2.1). Catalysed by purine-nucleoside phosphorylase: deoD.
  dAMP <=> Deoxyadenosine. ATP + Deoxyadenosine <=> ADP + dAMP (R02089, EC 2.7.1.76). Catalysed by deoxyadenosine/deoxycytidine kinase: LAU42_11055.
  ATP <=> dATP. ATP + Formate <=> dATP + CO2 + H2O (R11634, EC 1.1.98.6). Catalysed by ribonucleoside-triphosphate reductase (formate): nrdD.
  L-Methionine <=> L-Methionine S-oxide. L-Methionine + Thioredoxin disulfide + H2O <=> L-Methionine S-oxide + Thioredoxin (R02025, EC 1.8.4.14). Catalysed by L-methionine (R)-S-oxide reductase: LAU42_07770.
  1-(5'-Phosphoribosyl)-5-amino-4-imidazolecarboxamide <=> 5-Amino-4-imidazolecarboxyamide. 1-(5'-Phosphoribosyl)-5-amino-4-imidazolecarboxamide + Diphosphate <=> 5-Amino-4-imidazolecarboxyamide + 5-Phospho-alpha-D-ribose 1-diphosphate (R04378, EC 2.4.2.7). Catalysed by adenine phosphoribosyltransferase: LAU42_06845.
  Hypoxanthine <=> Deoxyinosine. Deoxyinosine + Orthophosphate <=> Hypoxanthine + 2-Deoxy-D-ribose 1-phosphate (R02748, EC 2.4.2.1). Catalysed by purine-nucleoside phosphorylase: deoD.
  IMP <=> Hypoxanthine. IMP + Diphosphate <=> Hypoxanthine + 5-Phospho-alpha-D-ribose 1-diphosphate (R01132, EC 2.4.2.8). Catalysed by hypoxanthine phosphoribosyltransferase: hpt.
  IMP <=> GMP. IMP + Ammonia + NADP+ <=> GMP + NADPH + H+ (R01134, EC 1.7.1.7). Catalysed by GMP reductase: guaC (LAU42_00340).
  Dimethylallyl diphosphate <=> tRNA containing 6-isopentenyladenosine. Dimethylallyl diphosphate + tRNA adenine <=> Diphosphate + tRNA containing 6-isopentenyladenosine (R01122, EC 2.5.1.75). Catalysed by tRNA dimethylallyltransferase: miaA (LAU42_05210).
  3-Methyl-2-oxobutanoic acid <=> L-Valine. L-Valine + H2O + NAD+ <=> 3-Methyl-2-oxobutanoic acid + Ammonia + NADH + H+ (R01434, EC 1.4.1.9). Catalysed by leucine dehydrogenase: LAU42_06200.
  2-Oxobutanoate <=> Propanoyl-CoA. 2-Oxobutanoate + CoA <=> Propanoyl-CoA + Formate (R06987, EC 2.3.1.54). Catalysed by formate C-acetyltransferase: pflB.
  (S)-3-Methyl-2-oxopentanoic acid <=> L-Isoleucine. L-Isoleucine + NAD+ + H2O <=> (S)-3-Methyl-2-oxopentanoic acid + Ammonia + NADH + H+ (R02196, EC 1.4.1.9). Catalysed by leucine dehydrogenase: LAU42_06200.
  D-Fructose 1-phosphate <=> Glycerone phosphate. D-Fructose 1-phosphate <=> Glycerone phosphate + D-Glyceraldehyde (R02568, EC 4.1.2.13). Catalysed by fructose-bisphosphate aldolase, class II: LAU42_10610.
  D-Fructose 1-phosphate <=> D-Fructose 1,6-bisphosphate. ATP + D-Fructose 1-phosphate <=> ADP + D-Fructose 1,6-bisphosphate (R13203, EC 2.7.1.56). Catalysed by 1-phosphofructokinase: pfkB (LAU42_02690).
  D-Mannose <=> D-Mannose 6-phosphate. Protein N(pi)-phospho-L-histidine + D-Mannose <=> Protein histidine + D-Mannose 6-phosphate (R02630, EC 2.7.1.191). Catalysed by mannose PTS system EIIBCA component: LAU42_02160.
  D-Fructose <=> D-Fructose 1-phosphate. Protein N(pi)-phospho-L-histidine + D-Fructose <=> Protein histidine + D-Fructose 1-phosphate (R03232, EC 2.7.1.202). Catalysed by fructose PTS system EIIBC or EIIC component: LAU42_02695.
  beta-D-Glucose <=> beta-D-Glucose 6-phosphate. ATP + beta-D-Glucose <=> ADP + beta-D-Glucose 6-phosphate (R01600, EC 2.7.1.2). Catalysed by glucokinase: LAU42_06375.
  alpha-D-Glucose 6-phosphate <=> alpha-D-Glucose. Protein N(pi)-phospho-L-histidine + D-Glucose <=> Protein histidine + alpha-D-Glucose 6-phosphate (R02738, EC 2.7.1.199). Catalysed by sugar PTS system EIIA component: LAU42_05735; glucose PTS system EIICBA or EIICB component: ptsG (LAU42_05470).
  Cytidine <=> Uridine. Cytidine + H2O <=> Uridine + Ammonia (R01878, EC 3.5.4.5). Catalysed by cytidine deaminase: LAU42_00185, cdd (LAU42_06530).
  Cytidine <=> Cytosine. Cytidine + Orthophosphate <=> Cytosine + alpha-D-Ribose 1-phosphate (R02296, EC 2.4.2.2). Catalysed by pyrimidine-nucleoside phosphorylase: LAU42_10695.
  CMP <=> Cytidine. ATP + Cytidine <=> ADP + CMP (R00513, EC 2.7.1.48). Catalysed by uridine kinase: udk (LAU42_06720).
  CMP <=> Cytidine. UTP + Cytidine <=> UDP + CMP (R00516). Catalysed by uridine kinase: udk.
  CMP <=> Cytidine. GTP + Cytidine <=> GDP + CMP (R00517, EC 2.7.1.48). Catalysed by uridine kinase: udk.
  CMP <=> Cytidine. dATP + Cytidine <=> dADP + CMP (R01548). Catalysed by uridine kinase: udk.
  CMP <=> Cytidine. dGTP + Cytidine <=> dGDP + CMP (R02091). Catalysed by uridine kinase: udk.
  CMP <=> Cytidine. dCTP + Cytidine <=> dCDP + CMP (R02371). Catalysed by uridine kinase: udk.
  CMP <=> Cytidine. dUTP + Cytidine <=> dUDP + CMP (R02372). Catalysed by uridine kinase: udk.
  CDP <=> CMP. ATP + CMP <=> ADP + CDP (R00512, EC 2.7.4.25). Catalysed by CMP/dCMP kinase: cmk (LAU42_06035).
  dUDP <=> dUMP. ATP + dUMP <=> ADP + dUDP (R02098, EC 2.7.4.9). Catalysed by dTMP kinase: tmk.
  dUMP <=> dCMP. dCMP + H2O <=> dUMP + Ammonia (R01663, EC 3.5.4.12). Catalysed by dCMP deaminase: LAU42_06655.
  dUTP <=> UTP. UTP + Formate <=> dUTP + CO2 + H2O (R11635, EC 1.1.98.6). Catalysed by ribonucleoside-triphosphate reductase (formate): nrdD.
  CTP <=> dCTP. CTP + Formate <=> dCTP + CO2 + H2O (R11636, EC 1.1.98.6). Catalysed by ribonucleoside-triphosphate reductase (formate): nrdD.
  L-Serine <=> Dehydroalanine. L-Serine <=> Dehydroalanine + H2O (R00590, EC 4.3.1.17). Catalysed by L-serine dehydratase: sdaAB, sdaAA.
  L-Serine <=> 5,10-Methylenetetrahydromethanopterin. L-Serine + 5,6,7,8-Tetrahydromethanopterin <=> 5,10-Methylenetetrahydromethanopterin + Glycine + H2O (R09099, EC 2.1.2.1). Catalysed by glycine hydroxymethyltransferase: LAU42_10545.
  Chitobiose <=> N-Acetyl-D-glucosamine. Chitobiose + H2O <=> 2 N-Acetyl-D-glucosamine (R00022, EC 3.2.1.52). Catalysed by beta-N-acetylhexosaminidase: nagZ (LAU42_06935).
  Uroporphyrinogen I <=> Coproporphyrinogen I. Uroporphyrinogen I <=> Coproporphyrinogen I + 4 CO2 (R04972, EC 4.1.1.37). Catalysed by uroporphyrinogen decarboxylase: hemE.
  Heme <=> Heme O. Heme + H2O + trans,trans-Farnesyl diphosphate <=> Heme O + Diphosphate (R07411, EC 2.5.1.141). Catalysed by heme o synthase: cyoE (LAU42_04265).
  Heme O <=> Heme A. Heme O + H2O + 2 Acceptor <=> Heme A + 2 Reduced acceptor (R07412, EC 1.17.99.9). Catalysed by heme a synthase: LAU42_04260.
  alpha-D-Ribose 1-phosphate <=> D-Ribose 5-phosphate (R01057, EC 5.4.2.2, 5.4.2.7). Catalysed by phosphoglucomutase: LAU42_04515; phosphopentomutase: deoB (LAU42_10690).
  UMP <=> Uracil. UMP + Diphosphate <=> Uracil + 5-Phospho-alpha-D-ribose 1-diphosphate (R00966, EC 2.4.2.9). Catalysed by uracil phosphoribosyltransferase: upp (LAU42_10540); pyrimidine operon attenuation protein / uracil phosphoribosyltransferase: pyrR (LAU42_04460).
  UMP <=> Uridine. UTP + Uridine <=> UDP + UMP (R00967). Catalysed by uridine kinase: udk.
  UMP <=> Uridine. GTP + Uridine <=> GDP + UMP (R00968, EC 2.7.1.48). Catalysed by uridine kinase: udk.
  UMP <=> Uridine. ITP + Uridine <=> IDP + UMP (R00970). Catalysed by uridine kinase: udk.
  UMP <=> Uridine. dGTP + Uridine <=> dGDP + UMP (R01880). Catalysed by uridine kinase: udk.
  UMP <=> Uridine. dTTP + Uridine <=> dTDP + UMP (R02097). Catalysed by uridine kinase: udk.
  UMP <=> Uridine. dCTP + Uridine <=> dCDP + UMP (R02327). Catalysed by uridine kinase: udk.
  UMP <=> Uridine. dUTP + Uridine <=> dUDP + UMP (R02332). Catalysed by uridine kinase: udk.
  Thiamin diphosphate <=> Thiamin monophosphate. Thiamin diphosphate + H2O <=> Thiamin monophosphate + Orthophosphate (R00615, EC 3.6.1.-). Catalysed by ribosome biogenesis GTPase / thiamine phosphate phosphatase: rsgA.
  Thiamin diphosphate <=> Thiamin triphosphate. Thiamin diphosphate + ADP <=> Thiamin triphosphate + AMP (R11319, EC 2.7.4.3). Catalysed by adenylate kinase: LAU42_01165.
  Inositol 1-phosphate <=> myo-Inositol. Inositol 1-phosphate + H2O <=> myo-Inositol + Orthophosphate (R01185, EC 3.1.3.25). Catalysed by myo-inositol-1(or 4)-monophosphatase: LAU42_04210.
  2-Polyprenyl-6-methoxy-1,4-benzoquinone <=> 2-Polyprenyl-3-methyl-6-methoxy-1,4-benzoquinone. 2-Polyprenyl-6-methoxy-1,4-benzoquinone + S-Adenosyl-L-methionine <=> 2-Polyprenyl-3-methyl-6-methoxy-1,4-benzoquinone + S-Adenosyl-L-homocysteine (R08774). Catalysed by demethylmenaquinone methyltransferase / 2-methoxy-6-polyprenyl-1,4-benzoquinol methylase: LAU42_05995.
  Links Ubiquinol and Ubiquinone. 2 Ubiquinol + Oxygen + 4 H+ <=> 2 Ubiquinone + 2 H2O + 4 H+ (R11325, EC 7.1.1.7). Catalysed by cytochrome bd ubiquinol oxidase subunit I: LAU42_04085; cytochrome bd ubiquinol oxidase subunit II: LAU42_04090.
  L-Homocysteine <=> Hydrogen sulfide. L-Homocysteine + H2O <=> Hydrogen sulfide + Ammonia + 2-Oxobutanoate (R01283, EC 4.4.1.2). Catalysed by cystathionine gamma-lyase / homocysteine desulfhydrase: LAU42_10670.
  UDP-N-acetylmuramoyl-L-alanyl-gamma-D-glutamyl-meso-2,6-diaminopimelate <=> UDP-N-acetylmuramoyl-L-alanyl-D-glutamyl-6-carboxy-L-lysyl-D-alanyl-D-alanine. ATP + UDP-N-acetylmuramoyl-L-alanyl-gamma-D-glutamyl-meso-2,6-diaminopimelate + D-Alanyl-D-alanine <=> ADP + Orthophosphate + UDP-N-acetylmuramoyl-L-alanyl-D-glutamyl-6-carboxy-L-lysyl-D-alanyl-D-alanine (R04617, EC 6.3.2.10). Catalysed by UDP-N-acetylmuramoyl-tripeptide--D-alanyl-D-alanine ligase: LAU42_10385, LAU42_10800.
  UDP-N-acetylmuramoyl-L-alanyl-D-glutamyl-6-carboxy-L-lysyl-D-alanyl-D-alanine <=> Undecaprenyl-diphospho-N-acetylmuramoyl-L-alanyl-D-glutamyl-meso-2,6-diaminopimeloyl-D-alanyl-D-alanine. UDP-N-acetylmuramoyl-L-alanyl-D-glutamyl-6-carboxy-L-lysyl-D-alanyl-D-alanine + di-trans,poly-cis-Undecaprenyl phosphate <=> UMP + Undecaprenyl-diphospho-N-acetylmuramoyl-L-alanyl-D-glutamyl-meso-2,6-diaminopimeloyl-D-alanyl-D-alanine (R05630, EC 2.7.8.13). Catalysed by phospho-N-acetylmuramoyl-pentapeptide-transferase: mraY (LAU42_04390).
  Undecaprenyl-diphospho-N-acetylmuramoyl-L-alanyl-D-glutamyl-meso-2,6-diaminopimeloyl-D-alanyl-D-alanine <=> Undecaprenyl-diphospho-N-acetylmuramoyl-(N-acetylglucosamine)-L-alanyl-D-glutamyl-meso-2,6-diaminopimeloyl-D-alanyl-D-alanine. Undecaprenyl-diphospho-N-acetylmuramoyl-L-alanyl-D-glutamyl-meso-2,6-diaminopimeloyl-D-alanyl-D-alanine + UDP-N-acetyl-alpha-D-glucosamine <=> Undecaprenyl-diphospho-N-acetylmuramoyl-(N-acetylglucosamine)-L-alanyl-D-glutamyl-meso-2,6-diaminopimeloyl-D-alanyl-D-alanine + UDP (R05032, EC 2.4.1.227). Catalysed by UDP-N-acetylglucosamine--N-acetylmuramyl-(pentapeptide) pyrophosphoryl-undecaprenol N-acetylglucosamine transferase: LAU42_05720.
  Sucrose <=> D-Glucose + D-Fructose. Sucrose + H2O <=> D-Fructose + D-Glucose (R00801, EC 3.2.1.20). Catalysed by alpha-glucosidase: LAU42_00940.
  alpha,alpha'-Trehalose 6-phosphate <=> D-Glucose. H2O + alpha,alpha'-Trehalose 6-phosphate <=> D-Glucose + D-Glucose 6-phosphate (R00837, EC 3.2.1.93). Catalysed by trehalose-6-phosphate hydrolase: treC (LAU42_11605).
  D-Glucuronolactone <=> D-Glucarate. D-Glucuronolactone + NAD+ + 2 H2O <=> D-Glucarate + NADH + H+ (R02957, EC 1.2.1.3). Catalysed by aldehyde dehydrogenase (NAD+): LAU42_02400.
  Indole-3-acetaldehyde <=> Indole-3-acetate. Indole-3-acetaldehyde + NAD+ + H2O <=> Indole-3-acetate + NADH + H+ (R02678, EC 1.2.1.3). Catalysed by aldehyde dehydrogenase (NAD+): LAU42_02400.
  3-Hydroxyanthranilate <=> Cinnavalininate. 2 3-Hydroxyanthranilate + 4 Oxygen <=> Cinnavalininate + 2 Superoxide + 2 Hydrogen peroxide + 2 H+ (R02670, EC 1.11.1.6). Catalysed by catalase: LAU42_00345.
  Nicotinate D-ribonucleotide <=> Nicotinate. Nicotinate D-ribonucleotide + Diphosphate + ADP + Orthophosphate <=> Nicotinate + 5-Phospho-alpha-D-ribose 1-diphosphate + ATP + H2O + H+ (R01724, EC 6.3.4.21). Catalysed by nicotinate phosphoribosyltransferase: LAU42_09715.
  Nicotinate D-ribonucleoside <=> Nicotinate. Nicotinate D-ribonucleoside + Orthophosphate <=> Nicotinate + alpha-D-Ribose 1-phosphate + H+ (R02295, EC 2.4.2.1). Catalysed by purine-nucleoside phosphorylase: deoD.
  NAD+ <=> NADP+. ATP + NAD+ <=> ADP + NADP+ (R00104, EC 2.7.1.23). Catalysed by NAD+ kinase: LAU42_03650, LAU42_07740.
  NAD+ <=> Nicotinamide. NAD+ + Histone N6-acetyl-L-lysine + H2O <=> Nicotinamide + Histone-L-lysine + O-Acetyl-ADP-ribose + H+ (R10633, EC 2.3.1.286). Catalysed by NAD-dependent protein deacetylase/lipoamidase: LAU42_07055.
  NAD+ <=> Nicotinamide. NAD+ + Protein N6-acetyl-L-lysine + H2O <=> Nicotinamide + Protein lysine + O-Acetyl-ADP-ribose + H+ (R10634, EC 2.3.1.286). Catalysed by NAD-dependent protein deacetylase/lipoamidase: LAU42_07055.
  dGDP <=> dGTP. dGTP + Pyruvate <=> dGDP + Phosphoenolpyruvate (R01858, EC 2.7.1.40). Catalysed by pyruvate kinase: pyk.
  dGDP <=> dGMP. ATP + dGMP <=> ADP + dGDP (R02090, EC 2.7.4.8). Catalysed by guanylate kinase: gmk.
  dCDP <=> dCMP. ATP + dCMP <=> ADP + dCDP (R01665, EC 2.7.4.25). Catalysed by CMP/dCMP kinase: cmk.
  4-Methyl-2-oxopentanoate <=> L-Leucine. L-Leucine + H2O + NAD+ <=> 4-Methyl-2-oxopentanoate + Ammonia + NADH + H+ (R01088, EC 1.4.1.9). Catalysed by leucine dehydrogenase: LAU42_06200.
  L-Alanine <=> Pyruvate. L-Alanine + NAD+ + H2O <=> Pyruvate + Ammonia + NADH + H+ (R00396, EC 1.4.1.1). Catalysed by alanine dehydrogenase: ald (LAU42_07700).
  L-Alanine <=> D-Alanine (R00401, EC 5.1.1.1). Catalysed by alanine racemase: alr (LAU42_10355).
  2,3-Dihydroxytoluene <=> 2-Hydroxy-6-keto-2,4-heptadienoate. 2,3-Dihydroxytoluene + Oxygen <=> 2-Hydroxy-6-keto-2,4-heptadienoate (R04089, EC 1.13.11.2). Catalysed by catechol 2,3-dioxygenase: LAU42_10220.
  Formate <=> CO2. Formate + NAD+ <=> H+ + CO2 + NADH (R00519, EC 1.17.1.9). Catalysed by formate dehydrogenase major subunit: fdhF (LAU42_04200).
  N(omega)-Hydroxyarginine <=> Nitric oxide. 2 N(omega)-Hydroxyarginine + Reduced flavodoxin + 2 Oxygen <=> 2 L-Citrulline + 2 Nitric oxide + Oxidized flavodoxin + 2 H2O (R11713, EC 1.14.14.47). Catalysed by nitric-oxide synthase, bacterial: LAU42_09725.
  L-Arginine <=> N(omega)-Hydroxyarginine. 2 L-Arginine + 2 Reduced flavodoxin + 2 Oxygen <=> 2 N(omega)-Hydroxyarginine + 2 Oxidized flavodoxin + 2 H2O (R11712, EC 1.14.14.47). Catalysed by nitric-oxide synthase, bacterial: LAU42_09725.
  L-Citrulline <=> L-Arginine. 2 L-Arginine + 3 Reduced flavodoxin + 4 Oxygen <=> 2 L-Citrulline + 2 Nitric oxide + 3 Oxidized flavodoxin + 4 H2O (R11711, EC 1.14.14.47). Catalysed by nitric-oxide synthase, bacterial: LAU42_09725.
  Pyridoxamine phosphate <=> Pyridoxamine. ATP + Pyridoxamine <=> ADP + Pyridoxamine phosphate (R02493, EC 2.7.1.35). Catalysed by pyridoxine kinase: thiD.
  D-Glucono-1,5-lactone <=> beta-D-Glucose. beta-D-Glucose + NAD+ <=> D-Glucono-1,5-lactone + NADH + H+ (R01520, EC 1.1.1.47). Catalysed by glucose 1-dehydrogenase: LAU42_09605.
  D-Glucono-1,5-lactone <=> beta-D-Glucose. beta-D-Glucose + NADP+ <=> D-Glucono-1,5-lactone + NADPH + H+ (R01521, EC 1.1.1.47). Catalysed by glucose 1-dehydrogenase: LAU42_09605.
  O-Phospho-L-serine <=> L-Cysteine. O-Phospho-L-serine + Hydrogen sulfide <=> L-Cysteine + Orthophosphate (R07274, EC 2.5.1.47). Catalysed by cysteine synthase: cysK.
  Thiamine <=> 5-(2-Hydroxyethyl)-4-methylthiazole + 4-Amino-5-hydroxymethyl-2-methylpyrimidine. Thiamine + H2O <=> 4-Amino-5-hydroxymethyl-2-methylpyrimidine + 5-(2-Hydroxyethyl)-4-methylthiazole + H+ (R02133, EC 3.5.99.2). Catalysed by thiaminase (transcriptional activator TenA): tenA (LAU42_10435).
  4-Amino-5-aminomethyl-2-methylpyrimidine <=> 4-Amino-5-hydroxymethyl-2-methylpyrimidine. 4-Amino-5-aminomethyl-2-methylpyrimidine + H2O <=> 4-Amino-5-hydroxymethyl-2-methylpyrimidine + Ammonia (R09993, EC 3.5.99.2). Catalysed by thiaminase (transcriptional activator TenA): tenA.
  Thymine <=> Thymidine. Thymidine + Orthophosphate <=> Thymine + 2-Deoxy-D-ribose 1-phosphate (R01570, EC 2.4.2.2). Catalysed by pyrimidine-nucleoside phosphorylase: LAU42_10695.
  Thymidine <=> dTMP. ATP + Thymidine <=> ADP + dTMP (R01567, EC 2.7.1.21). Catalysed by thymidine kinase: LAU42_10580.
  Biotin <=> Biotinyl-5'-AMP. ATP + Biotin <=> Diphosphate + Biotinyl-5'-AMP (R01074, EC 6.3.4.15). Catalysed by BirA family transcriptional regulator, biotin operon repressor / biotin---[acetyl-CoA-carboxylase] ligase: LAU42_05905.

Name of this pathway: Metabolic pathways - Macrococcus armenti
KEGG pathway mary01100
